AGORA2 Escherichia coli P0305260 13: Fatty acid synthesis
Organism: Escherichia coli P0305260 13
127 reactions and 10 genes.

1. 2-methylpropionyl-ACPmalonyl-[acyl-carrier-protein] C-acyltransferase (decarboxylating) (3OAS2M3), EC 2.3.1.41
   2-methylpropionyl-ACP,isobutyryl-ACP + proton + Malonyl-[acyl-carrier protein] => 4-methyl-3-oxo-pentanoyl-ACP + acyl carrier protein + Carbon dioxide  (cytosol)
   Genes: ECP030526013_RS06450 and ECP030526013_RS06470

2. 4-methyl-3-oxo-pentanoyl-ACPNADP+ oxidoreductase (3OAR4M5), EC 1.1.1.100
   4-methyl-3-oxo-pentanoyl-ACP + proton + Nicotinamide adenine dinucleotide phosphate - reduced <=> 4-methyl-3-hydroxy-pentanoyl-ACP + Nicotinamide adenine dinucleotide phosphate  (cytosol)
   Genes: ECP030526013_RS06460 or ECP030526013_RS22610

3. 3-methylbutanoyl-ACPmalonyl-[acyl-carrier-protein] C-acyltransferase (decarboxylating) (3OAS3M4), EC 2.3.1.41
   3-methylbutanoyl-ACP,isovaleryl-ACP + proton + Malonyl-[acyl-carrier protein] => 5-methyl-3-oxo-hexanoyl-ACP + acyl carrier protein + Carbon dioxide  (cytosol)
   Genes: ECP030526013_RS06470 and ECP030526013_RS06450

4. 5-methyl-3-oxo-hexanoyl-ACPNADP+ oxidoreductase (3OAR5M6), EC 1.1.1.100
   5-methyl-3-oxo-hexanoyl-ACP + proton + Nicotinamide adenine dinucleotide phosphate - reduced <=> 5-methyl-3-hydroxy-hexanoyl-ACP + Nicotinamide adenine dinucleotide phosphate  (cytosol)
   Genes: ECP030526013_RS06460 or ECP030526013_RS22610

5. 5-methyl-3-hydroxy-hexanoyl-ACP hydro-lyase (3HAD5M6), EC 4.2.1.59
   5-methyl-3-hydroxy-hexanoyl-ACP => 5-methyl-trans-hex-2-enoyl-ACP + Water  (cytosol)

6. 5-methyl-trans-hex-2-enoyl-ACPNAD+ oxidoreductase (A-specific) (EAR5M6x), EC 1.3.1.9
   5-methyl-trans-hex-2-enoyl-ACP + proton + Nicotinamide adenine dinucleotide - reduced => 5-methyl-hexanoyl-ACP + Nicotinamide adenine dinucleotide  (cytosol)
   Genes: ECP030526013_RS07415

7. 5-methyl-hexanoyl-ACPmalonyl-[acyl-carrier-protein] C-acyltransferase (decarboxylating) (3OAS5M6), EC 2.3.1.41
   5-methyl-hexanoyl-ACP + proton + Malonyl-[acyl-carrier protein] => 7-methyl-3-oxo-octanoyl-ACP + acyl carrier protein + Carbon dioxide  (cytosol)
   Genes: ECP030526013_RS06470 and ECP030526013_RS06450

8. 7-methyl-3-oxo-octanoyl-ACPNADP+ oxidoreductase (3OAR7M8), EC 1.1.1.100
   7-methyl-3-oxo-octanoyl-ACP + proton + Nicotinamide adenine dinucleotide phosphate - reduced <=> 7-methyl-3-hydroxy-octanoyl-ACP + Nicotinamide adenine dinucleotide phosphate  (cytosol)
   Genes: ECP030526013_RS22610 or ECP030526013_RS06460

9. 7-methyl-3-hydroxy-octanoyl-ACP hydro-lyase (3HAD7M8), EC 4.2.1.59
   7-methyl-3-hydroxy-octanoyl-ACP => 7-methyl-trans-oct-2-enoyl-ACP + Water  (cytosol)

10. 7-methyl-trans-oct-2-enoyl-ACPNAD+ oxidoreductase (A-specific) (EAR7M8x), EC 1.3.1.9
   7-methyl-trans-oct-2-enoyl-ACP + proton + Nicotinamide adenine dinucleotide - reduced => 7-methyl-octanoyl-ACP + Nicotinamide adenine dinucleotide  (cytosol)
   Genes: ECP030526013_RS07415

11. 7-methyl-octanoyl-ACPmalonyl-[acyl-carrier-protein] C-acyltransferase (decarboxylating) (3OAS7M8), EC 2.3.1.41
   7-methyl-octanoyl-ACP + proton + Malonyl-[acyl-carrier protein] => 9-methyl-3-oxo-decanoyl-ACP + acyl carrier protein + Carbon dioxide  (cytosol)
   Genes: ECP030526013_RS06450 and ECP030526013_RS06470

12. 9-methyl-3-oxo-decanoyl-ACPNADP+ oxidoreductase (3OAR9M10), EC 1.1.1.100
   9-methyl-3-oxo-decanoyl-ACP + proton + Nicotinamide adenine dinucleotide phosphate - reduced <=> 9-methyl-3-hydroxy-decanoyl-ACP + Nicotinamide adenine dinucleotide phosphate  (cytosol)
   Genes: ECP030526013_RS06460 or ECP030526013_RS22610

13. 9-methyl-3-hydroxy-decanoyl-ACP hydro-lyase (3HAD9M10), EC 4.2.1.59
   9-methyl-3-hydroxy-decanoyl-ACP => 9-methyl-trans-dec-2-enoyl-ACP + Water  (cytosol)

14. 9-methyl-trans-dec-2-enoyl-ACPNAD+ oxidoreductase (A-specific) (EAR9M10x), EC 1.3.1.9
   9-methyl-trans-dec-2-enoyl-ACP + proton + Nicotinamide adenine dinucleotide - reduced => 9-methyl-decanoyl-ACP + Nicotinamide adenine dinucleotide  (cytosol)
   Genes: ECP030526013_RS07415

15. 9-methyl-decanoyl-ACPmalonyl-[acyl-carrier-protein] C-acyltransferase (decarboxylating) (3OAS9M10), EC 2.3.1.41
   9-methyl-decanoyl-ACP + proton + Malonyl-[acyl-carrier protein] => 11-methyl-3-oxo-dodecanoyl-ACP + acyl carrier protein + Carbon dioxide  (cytosol)
   Genes: ECP030526013_RS06450 and ECP030526013_RS06470

16. 11-methyl-3-oxo-dodecanoyl-ACPNADP+ oxidoreductase (3OAR11M12), EC 1.1.1.100
   11-methyl-3-oxo-dodecanoyl-ACP + proton + Nicotinamide adenine dinucleotide phosphate - reduced <=> 11-methyl-3-hydroxy-dodecanoyl-ACP + Nicotinamide adenine dinucleotide phosphate  (cytosol)
   Genes: ECP030526013_RS06460 or ECP030526013_RS22610

17. 11-methyl-3-hydroxy-dodecanoyl-ACP hydro-lyase (3HAD11M12), EC 4.2.1.59
   11-methyl-3-hydroxy-dodecanoyl-ACP => 11-methyl-trans-dodec-2-enoyl-ACP + Water  (cytosol)

18. 11-methyl-trans-dodec-2-enoyl-ACPNAD+ oxidoreductase (A-specific) (EAR11M12x), EC 1.3.1.9
   11-methyl-trans-dodec-2-enoyl-ACP + proton + Nicotinamide adenine dinucleotide - reduced => 11-methyl-dodecanoyl-ACP + Nicotinamide adenine dinucleotide  (cytosol)
   Genes: ECP030526013_RS07415

19. 11-methyl-dodecanoyl-ACPmalonyl-[acyl-carrier-protein] C-acyltransferase (decarboxylating) (3OAS11M12), EC 2.3.1.41
   11-methyl-dodecanoyl-ACP + proton + Malonyl-[acyl-carrier protein] => 13-methyl-3-oxo-tetra-decanoyl-ACP + acyl carrier protein + Carbon dioxide  (cytosol)
   Genes: ECP030526013_RS06450 and ECP030526013_RS06470

20. 13-methyl-3-oxo-tetra-decanoyl-ACPNADP+ oxidoreductase (3OAR13M14), EC 1.1.1.100
   13-methyl-3-oxo-tetra-decanoyl-ACP + proton + Nicotinamide adenine dinucleotide phosphate - reduced <=> 13-methyl-3-hydroxy-tetra-decanoyl-ACP + Nicotinamide adenine dinucleotide phosphate  (cytosol)
   Genes: ECP030526013_RS22610 or ECP030526013_RS06460

21. 13-methyl-3-hydroxy-tetra-decanoyl-ACP hydro-lyase (3HAD13M14), EC 4.2.1.59
   13-methyl-3-hydroxy-tetra-decanoyl-ACP => 13-methyl-trans-tetra-dec-2-enoyl-ACP + Water  (cytosol)

22. 13-methyl-trans-tetra-dec-2-enoyl-ACPNAD+ oxidoreductase (A-specific) (EAR13M14x), EC 1.3.1.9
   13-methyl-trans-tetra-dec-2-enoyl-ACP + proton + Nicotinamide adenine dinucleotide - reduced => 13-methyl-tetra-decanoyl-ACP + Nicotinamide adenine dinucleotide  (cytosol)
   Genes: ECP030526013_RS07415

23. 13-methyl-tetra-decanoyl-ACPmalonyl-[acyl-carrier-protein] C-acyltransferase (decarboxylating) (3OAS13M14), EC 2.3.1.41
   13-methyl-tetra-decanoyl-ACP + proton + Malonyl-[acyl-carrier protein] => 15-methyl-3-oxo-hexa-decanoyl-ACP + acyl carrier protein + Carbon dioxide  (cytosol)
   Genes: ECP030526013_RS06470 and ECP030526013_RS06450

24. 15-methyl-3-oxo-hexa-decanoyl-ACPNADP+ oxidoreductase (3OAR15M16), EC 1.1.1.100
   15-methyl-3-oxo-hexa-decanoyl-ACP + proton + Nicotinamide adenine dinucleotide phosphate - reduced <=> 15-methyl-3-hydroxy-hexa-decanoyl-ACP + Nicotinamide adenine dinucleotide phosphate  (cytosol)
   Genes: ECP030526013_RS22610 or ECP030526013_RS06460

25. 15-methyl-3-hydroxy-hexa-decanoyl-ACP hydro-lyase (3HAD15M16), EC 4.2.1.59
   15-methyl-3-hydroxy-hexa-decanoyl-ACP => 15-methyl-trans-hexa-dec-2-enoyl-ACP + Water  (cytosol)

26. 15-methyl-trans-hexa-dec-2-enoyl-ACPNAD+ oxidoreductase (A-specific) (EAR15M16x), EC 1.3.1.9
   15-methyl-trans-hexa-dec-2-enoyl-ACP + proton + Nicotinamide adenine dinucleotide - reduced => 15-methyl-hexa-decanoyl-ACP + Nicotinamide adenine dinucleotide  (cytosol)
   Genes: ECP030526013_RS07415

27. 4-methyl-3-oxo-hexanoyl-ACPmalonyl-[acyl-carrier-protein] C-acyltransferase (decarboxylating) (3OAS4M3O6), EC 2.3.1.41
   2-methylbutanoyl-ACP,2-methylbutyryl-ACP + proton + Malonyl-[acyl-carrier protein] => 4-methyl-3-oxo-hexanoyl-ACP + acyl carrier protein + Carbon dioxide  (cytosol)
   Genes: ECP030526013_RS06470 and ECP030526013_RS06450

28. 4-methyl-3-oxo-hexanoyl-ACPNADP+ oxidoreductase (3OAR4M6), EC 1.1.1.100
   4-methyl-3-oxo-hexanoyl-ACP + proton + Nicotinamide adenine dinucleotide phosphate - reduced <=> 4-methyl-3-hydroxy-hexanoyl-ACP + Nicotinamide adenine dinucleotide phosphate  (cytosol)
   Genes: ECP030526013_RS22610 or ECP030526013_RS06460

29. 4-methyl-3-hydroxy-hexanoyl-ACP hydro-lyase (3HAD4M6), EC 4.2.1.59
   4-methyl-3-hydroxy-hexanoyl-ACP => 4-methyl-trans-hex-2-enoyl-ACP + Water  (cytosol)

30. 4-methyl-trans-hex-2-enoyl-ACPNAD+ oxidoreductase (A-specific) (EAR4M6x), EC 1.3.1.9
   4-methyl-trans-hex-2-enoyl-ACP + proton + Nicotinamide adenine dinucleotide - reduced => 4-methyl-hexanoyl-ACP + Nicotinamide adenine dinucleotide  (cytosol)
   Genes: ECP030526013_RS07415

31. 4-methyl-hexanoyl-ACPmalonyl-[acyl-carrier-protein] C-acyltransferase (decarboxylating) (3OAS4M6), EC 2.3.1.41
   4-methyl-hexanoyl-ACP + proton + Malonyl-[acyl-carrier protein] => 6-methyl-3-oxo-octanoyl-ACP + acyl carrier protein + Carbon dioxide  (cytosol)
   Genes: ECP030526013_RS06470 and ECP030526013_RS06450

32. 6-methyl-3-oxo-octanoyl-ACPNADP+ oxidoreductase (3OAR6M8), EC 1.1.1.100
   6-methyl-3-oxo-octanoyl-ACP + proton + Nicotinamide adenine dinucleotide phosphate - reduced <=> 6-methyl-3-hydroxy-octanoyl-ACP + Nicotinamide adenine dinucleotide phosphate  (cytosol)
   Genes: ECP030526013_RS06460 or ECP030526013_RS22610

33. 6-methyl-3-hydroxy-octanoyl-ACP hydro-lyase (3HAD6M8), EC 4.2.1.59
   6-methyl-3-hydroxy-octanoyl-ACP => 6-methyl-trans-oct-2-enoyl-ACP + Water  (cytosol)

34. 6-methyl-trans-oct-2-enoyl-ACPNAD+ oxidoreductase (A-specific) (EAR6M8x), EC 1.3.1.9
   6-methyl-trans-oct-2-enoyl-ACP + proton + Nicotinamide adenine dinucleotide - reduced => 6-methyl-octanoyl-ACP + Nicotinamide adenine dinucleotide  (cytosol)
   Genes: ECP030526013_RS07415

35. 6-methyl-octanoyl-ACPmalonyl-[acyl-carrier-protein] C-acyltransferase (decarboxylating) (3OAS6M8), EC 2.3.1.41
   6-methyl-octanoyl-ACP + proton + Malonyl-[acyl-carrier protein] => 8-methyl-3-oxo-decanoyl-ACP + acyl carrier protein + Carbon dioxide  (cytosol)
   Genes: ECP030526013_RS06450 and ECP030526013_RS06470

36. 8-methyl-3-oxo-decanoyl-ACPNADP+ oxidoreductase (3OAR8M10), EC 1.1.1.100
   8-methyl-3-oxo-decanoyl-ACP + proton + Nicotinamide adenine dinucleotide phosphate - reduced <=> 8-methyl-3-hydroxy-decanoyl-ACP + Nicotinamide adenine dinucleotide phosphate  (cytosol)
   Genes: ECP030526013_RS22610 or ECP030526013_RS06460

37. 8-methyl-3-hydroxy-decanoyl-ACP hydro-lyase (3HAD8M10), EC 4.2.1.59
   8-methyl-3-hydroxy-decanoyl-ACP => 8-methyl-trans-dec-2-enoyl-ACP + Water  (cytosol)

38. 8-methyl-trans-dec-2-enoyl-ACPNAD+ oxidoreductase (A-specific) (EAR8M10x), EC 1.3.1.9
   8-methyl-trans-dec-2-enoyl-ACP + proton + Nicotinamide adenine dinucleotide - reduced => 8-methyl-decanoyl-ACP + Nicotinamide adenine dinucleotide  (cytosol)
   Genes: ECP030526013_RS07415

39. 8-methyl-decanoyl-ACPmalonyl-[acyl-carrier-protein] C-acyltransferase (decarboxylating) (3OAS8M10), EC 2.3.1.41
   8-methyl-decanoyl-ACP + proton + Malonyl-[acyl-carrier protein] => 10-methyl-3-oxo-dodecanoyl-ACP + acyl carrier protein + Carbon dioxide  (cytosol)
   Genes: ECP030526013_RS06470 and ECP030526013_RS06450

40. 10-methyl-3-oxo-dodecanoyl-ACPNADP+ oxidoreductase (3OAR10M12), EC 1.1.1.100
   10-methyl-3-oxo-dodecanoyl-ACP + proton + Nicotinamide adenine dinucleotide phosphate - reduced <=> 10-methyl-3-hydroxy-dodecanoyl-ACP + Nicotinamide adenine dinucleotide phosphate  (cytosol)
   Genes: ECP030526013_RS22610 or ECP030526013_RS06460

41. 10-methyl-3-hydroxy-dodecanoyl-ACP hydro-lyase (3HAD10M12), EC 4.2.1.59
   10-methyl-3-hydroxy-dodecanoyl-ACP => 10-methyl-trans-dodec-2-enoyl-ACP + Water  (cytosol)

42. 10-methyl-trans-dodec-2-enoyl-ACPNAD+ oxidoreductase (A-specific) (EAR10M12x), EC 1.3.1.9
   10-methyl-trans-dodec-2-enoyl-ACP + proton + Nicotinamide adenine dinucleotide - reduced => 10-methyl-dodecanoyl-ACP + Nicotinamide adenine dinucleotide  (cytosol)
   Genes: ECP030526013_RS07415

43. 10-methyl-dodecanoyl-ACPmalonyl-[acyl-carrier-protein] C-acyltransferase (decarboxylating) (3OAS10M12), EC 2.3.1.41
   10-methyl-dodecanoyl-ACP + proton + Malonyl-[acyl-carrier protein] => 12-methyl-3-oxo-tetra-decanoyl-ACP + acyl carrier protein + Carbon dioxide  (cytosol)
   Genes: ECP030526013_RS06470 and ECP030526013_RS06450

44. 12-methyl-3-oxo-tetra-decanoyl-ACPNADP+ oxidoreductase (3OAR12M14), EC 1.1.1.100
   12-methyl-3-oxo-tetra-decanoyl-ACP + proton + Nicotinamide adenine dinucleotide phosphate - reduced <=> 12-methyl-3-hydroxy-tetra-decanoyl-ACP + Nicotinamide adenine dinucleotide phosphate  (cytosol)
   Genes: ECP030526013_RS06460 or ECP030526013_RS22610

45. 12-methyl-3-hydroxy-tetra-decanoyl-ACP hydro-lyase (3HAD12M14), EC 4.2.1.59
   12-methyl-3-hydroxy-tetra-decanoyl-ACP => 12-methyl-trans-tetra-dec-2-enoyl-ACP + Water  (cytosol)

46. 12-methyl-trans-tetra-dec-2-enoyl-ACPNAD+ oxidoreductase (A-specific) (EAR12M14x), EC 1.3.1.9
   12-methyl-trans-tetra-dec-2-enoyl-ACP + proton + Nicotinamide adenine dinucleotide - reduced => 12-methyl-tetra-decanoyl-ACP + Nicotinamide adenine dinucleotide  (cytosol)
   Genes: ECP030526013_RS07415

47. 12-methyl-tetra-decanoyl-ACPmalonyl-[acyl-carrier-protein] C-acyltransferase (decarboxylating) (3OAS12M14), EC 2.3.1.41
   12-methyl-tetra-decanoyl-ACP + proton + Malonyl-[acyl-carrier protein] => 14-methyl-3-oxo-hexa-decanoyl-ACP + acyl carrier protein + Carbon dioxide  (cytosol)
   Genes: ECP030526013_RS06450 and ECP030526013_RS06470

48. 14-methyl-3-oxo-hexa-decanoyl-ACPNADP+ oxidoreductase (3OAR14M16), EC 1.1.1.100
   14-methyl-3-oxo-hexa-decanoyl-ACP + proton + Nicotinamide adenine dinucleotide phosphate - reduced <=> 14-methyl-3-hydroxy-hexa-decanoyl-ACP + Nicotinamide adenine dinucleotide phosphate  (cytosol)
   Genes: ECP030526013_RS22610 or ECP030526013_RS06460

49. 14-methyl-3-hydroxy-hexa-decanoyl-ACP hydro-lyase (3HAD14M16), EC 4.2.1.59
   14-methyl-3-hydroxy-hexa-decanoyl-ACP => 14-methyl-trans-hexa-dec-2-enoyl-ACP + Water  (cytosol)

50. 14-methyl-trans-hexa-dec-2-enoyl-ACPNAD+ oxidoreductase (A-specific) (EAR14M16x), EC 1.3.1.9
   14-methyl-trans-hexa-dec-2-enoyl-ACP + proton + Nicotinamide adenine dinucleotide - reduced => 14-methyl-hexa-decanoyl-ACP + Nicotinamide adenine dinucleotide  (cytosol)
   Genes: ECP030526013_RS07415

51. 10-methyl-trans-undec-2-enoyl-ACPNAD+ oxidoreductase (A-specific) (EAR10M11x), EC 1.3.1.9
   10-methyl-trans-undec-2-enoyl-ACP + proton + Nicotinamide adenine dinucleotide - reduced => 10-methyl-undecanoyl-ACP + Nicotinamide adenine dinucleotide  (cytosol)
   Genes: ECP030526013_RS07415

52. 10-methyl-undecanoyl-ACPmalonyl-[acyl-carrier-protein] C-acyltransferase (decarboxylating) (3OAS10M11), EC 2.3.1.41
   10-methyl-undecanoyl-ACP + proton + Malonyl-[acyl-carrier protein] => 12-methyl-3-oxo-tridecanoyl-ACP + acyl carrier protein + Carbon dioxide  (cytosol)
   Genes: ECP030526013_RS06470 and ECP030526013_RS06450

53. 12-methyl-3-oxo-tridecanoyl-ACPNADP+ oxidoreductase (3OAR12M13), EC 1.1.1.100
   12-methyl-3-oxo-tridecanoyl-ACP + proton + Nicotinamide adenine dinucleotide phosphate - reduced <=> 12-methyl-3-hydroxy-tridecanoyl-ACP + Nicotinamide adenine dinucleotide phosphate  (cytosol)
   Genes: ECP030526013_RS06460 or ECP030526013_RS22610

54. 12-methyl-trans-tridec-2-enoyl-ACPNAD+ oxidoreductase (A-specific) (EAR12M13x), EC 1.3.1.9
   12-methyl-trans-tridec-2-enoyl-ACP + proton + Nicotinamide adenine dinucleotide - reduced => 12-methyl-tridecanoyl-ACP + Nicotinamide adenine dinucleotide  (cytosol)
   Genes: ECP030526013_RS07415

55. 12-methyl-tridecanoyl-ACPmalonyl-[acyl-carrier-protein] C-acyltransferase (decarboxylating) (3OAS12M13), EC 2.3.1.41
   12-methyl-tridecanoyl-ACP + proton + Malonyl-[acyl-carrier protein] => 14-methyl-3-oxo-pentadecanoyl-ACP + acyl carrier protein + Carbon dioxide  (cytosol)
   Genes: ECP030526013_RS06470 and ECP030526013_RS06450

56. 14-methyl-3-oxo-pentadecanoyl-ACPNADP+ oxidoreductase (3OAR14M15), EC 1.1.1.100
   14-methyl-3-oxo-pentadecanoyl-ACP + proton + Nicotinamide adenine dinucleotide phosphate - reduced <=> 14-methyl-3-hydroxy-pentadecanoyl-ACP + Nicotinamide adenine dinucleotide phosphate  (cytosol)
   Genes: ECP030526013_RS06460 or ECP030526013_RS22610

57. 14-methyl-trans-pentadec-2-enoyl-ACPNAD+ oxidoreductase (A-specific) (EAR14M15x), EC 1.3.1.9
   14-methyl-trans-pentadec-2-enoyl-ACP + proton + Nicotinamide adenine dinucleotide - reduced => 14-methyl-pentadecanoyl-ACP + Nicotinamide adenine dinucleotide  (cytosol)
   Genes: ECP030526013_RS07415

58. 4-methyl-trans-pent-2-enoyl-ACPNAD+ oxidoreductase (A-specific) (EAR4M5x), EC 1.3.1.9
   4-methyl-trans-pent-2-enoyl-ACP + proton + Nicotinamide adenine dinucleotide - reduced => 4-methyl-pentanoyl-ACP + Nicotinamide adenine dinucleotide  (cytosol)
   Genes: ECP030526013_RS07415

59. 4-methyl-pentanoyl-ACPmalonyl-[acyl-carrier-protein] C-acyltransferase (decarboxylating) (3OAS4M5), EC 2.3.1.41
   4-methyl-pentanoyl-ACP + proton + Malonyl-[acyl-carrier protein] => 6-methyl-3-oxo-heptanoyl-ACP + acyl carrier protein + Carbon dioxide  (cytosol)
   Genes: ECP030526013_RS06450 and ECP030526013_RS06470

60. 6-methyl-3-oxo-heptanoyl-ACPNADP+ oxidoreductase (3OAR6M7), EC 1.1.1.100
   6-methyl-3-oxo-heptanoyl-ACP + proton + Nicotinamide adenine dinucleotide phosphate - reduced <=> 6-methyl-3-hydroxy-heptanoyl-ACP + Nicotinamide adenine dinucleotide phosphate  (cytosol)
   Genes: ECP030526013_RS22610 or ECP030526013_RS06460

61. 6-methyl-trans-hept-2-enoyl-ACPNAD+ oxidoreductase (A-specific) (EAR6M7x), EC 1.3.1.9
   6-methyl-trans-hept-2-enoyl-ACP + proton + Nicotinamide adenine dinucleotide - reduced => 6-methyl-heptanoyl-ACP + Nicotinamide adenine dinucleotide  (cytosol)
   Genes: ECP030526013_RS07415

62. 6-methyl-heptanoyl-ACPmalonyl-[acyl-carrier-protein] C-acyltransferase (decarboxylating) (3OAS6M7), EC 2.3.1.41
   6-methyl-heptanoyl-ACP + proton + Malonyl-[acyl-carrier protein] => 8-methyl-3-oxo-nonanoyl-ACP + acyl carrier protein + Carbon dioxide  (cytosol)
   Genes: ECP030526013_RS06450 and ECP030526013_RS06470

63. 8-methyl-3-oxo-nonanoyl-ACPNADP+ oxidoreductase (3OAR8M9), EC 1.1.1.100
   8-methyl-3-oxo-nonanoyl-ACP + proton + Nicotinamide adenine dinucleotide phosphate - reduced <=> 8-methyl-3-hydroxy-nonanoyl-ACP + Nicotinamide adenine dinucleotide phosphate  (cytosol)
   Genes: ECP030526013_RS22610 or ECP030526013_RS06460

64. 8-methyl-trans-non-2-enoyl-ACPNAD+ oxidoreductase (A-specific) (EAR8M9x), EC 1.3.1.9
   8-methyl-trans-non-2-enoyl-ACP + proton + Nicotinamide adenine dinucleotide - reduced => 8-methyl-nonanoyl-ACP + Nicotinamide adenine dinucleotide  (cytosol)
   Genes: ECP030526013_RS07415

65. 8-methyl-nonanoyl-ACPmalonyl-[acyl-carrier-protein] C-acyltransferase (decarboxylating) (3OAS8M9), EC 2.3.1.41
   8-methyl-nonanoyl-ACP + proton + Malonyl-[acyl-carrier protein] => 10-methyl-3-oxo-undecanoyl-ACP + acyl carrier protein + Carbon dioxide  (cytosol)
   Genes: ECP030526013_RS06450 and ECP030526013_RS06470

66. 10-methyl-3-oxo-undecanoyl-ACPNADP+ oxidoreductase (3OAR10M11), EC 1.1.1.100
   10-methyl-3-oxo-undecanoyl-ACP + proton + Nicotinamide adenine dinucleotide phosphate - reduced <=> 10-methyl-3-hydroxy-undecanoyl-ACP + Nicotinamide adenine dinucleotide phosphate  (cytosol)
   Genes: ECP030526013_RS22610 or ECP030526013_RS06460

67. 3-hydroxyacyl-CoA dehydratase (3-hydroxyisobutyryl-CoA) (ECOAH12), EC 4.2.1.17
   2-Methylprop-2-enoyl-CoA + Water => (S)-3-Hydroxyisobutyryl-CoA  (cytosol)
   Genes: ECP030526013_RS20715 or ECP030526013_RS12855

68. 3-hydroxyacyl-CoA ((R)-3-hydroxybutanoyl-CoA) (ECOAH1R), EC 4.2.1.55
   (R)-3-hydroxybutanoyl-CoA(4-) <=> crotonoyl-CoA(4-) + Water  (cytosol)
   Genes: ECP030526013_RS22600

69. 3-hydroxyacyl-CoA dehydratase (3-hydroxybutanoyl-CoA) (ECOAH1), EC 4.2.1.17
   (S)-3-hydroxybutanoyl-CoA(4-) <=> crotonoyl-CoA(4-) + Water  (cytosol)
   Genes: ECP030526013_RS20715 or ECP030526013_RS12855

70. 2-Methylprop-2-enoyl-CoA (2-Methylbut-2-enoyl-CoA) (ECOAH9), EC 4.2.1.17
   2-methylcrotonoyl-CoA(4-) + Water <=> (2S,3S)-3-hydroxy-2-methylbutanoyl-CoA(4-)  (cytosol)
   Genes: ECP030526013_RS20715 or ECP030526013_RS12855

71. 3-hydroxyacyl-CoA dehydrogenase (2-Methylacetoacetyl-CoA) (HACD9), EC 1.1.1.35
   (2S,3S)-3-hydroxy-2-methylbutanoyl-CoA(4-) + Nicotinamide adenine dinucleotide <=> 2-methylacetoacetyl-CoA(4-) + proton + Nicotinamide adenine dinucleotide - reduced  (cytosol)
   Genes: unknown gene and (ECP030526013_RS20715 or ECP030526013_RS12855)

72. Fatty-Acid- Coenzyme A Ligase (Tetradecanoate) (FACOAL140i), EC 6.2.1.3
   ATP + Coenzyme A + tetradecanoate (n-C14:0) => AMP + Diphosphate + Tetradecanoyl-CoA (n-C14:0CoA)  (cytosol)
   Genes: ECP030526013_RS09825

73. C160 Fatty Acid Activation (FACOAL160i), EC 6.2.1.3
   ATP + Coenzyme A + Hexadecanoate (n-C16:0) => AMP + Palmitoyl-CoA (n-C16:0CoA) + Diphosphate  (cytosol)
   Genes: ECP030526013_RS09825

74. Fatty-Acid- Coenzyme A Ligase (Hexadecenoate) (FACOAL161)
   ATP + Coenzyme A + Hexadecenoate (n-C16:1) <=> AMP + Hexadecenoyl-CoA (n-C16:1CoA) + Diphosphate  (cytosol)
   Genes: ECP030526013_RS09825

75. C180 Fatty Acid Activation (FACOAL180i), EC 6.2.1.3
   ATP + Coenzyme A + octadecanoate (n-C18:0) => AMP + Diphosphate + Stearoyl-CoA (n-C18:0CoA)  (cytosol)
   Genes: ECP030526013_RS09825

76. C181 Fatty Acid Activation (FACOAL181i), EC 6.2.1.3
   ATP + Coenzyme A + octadecenoate (n-C18:1) => AMP + Octadecenoyl-CoA (n-C18:1CoA) + Diphosphate  (cytosol)
   Genes: ECP030526013_RS09825

77. fatty-acid--CoA ligase (ANTEISO15) (FACOALAI15), EC 6.2.1.3
   ATP + Coenzyme A + Fatty acid (Anteiso-C15:0) <=> fa4coa,Anteiso-C15:0 CoA Anteisopentadecanoyl-CoA + AMP + Diphosphate  (cytosol)
   Genes: ECP030526013_RS09825

78. fatty-acid--CoA ligase (ANTEISO17) (FACOALAI17), EC 6.2.1.3
   ATP + Coenzyme A + Fatty acid (Anteiso-C17:0) <=> fa12coa,Anteiso-C17:0 CoA Anteisoheptadecanoyl-CoA + AMP + Diphosphate  (cytosol)
   Genes: ECP030526013_RS09825

79. fatty-acid--CoA ligase (ISO14) (FACOALI14), EC 6.2.1.3
   ATP + Coenzyme A + Fatty acid (Iso-C14:0) <=> AMP + fa1coa,Iso-C14:0 CoA Isotetradecanoyl-CoA + Diphosphate  (cytosol)
   Genes: ECP030526013_RS09825

80. fatty-acid--CoA ligase (ISO15) (FACOALI15), EC 6.2.1.3
   ATP + Coenzyme A + Fatty acid (Iso-C15:0) <=> AMP + fa3coa,Iso-C15:0 CoA Isopentadecanoyl-CoA + Diphosphate  (cytosol)
   Genes: ECP030526013_RS09825

81. fatty-acid--CoA ligase (ISO16) (FACOALI16), EC 6.2.1.3
   ATP + Coenzyme A + Fatty acid (iso-C16:0) <=> AMP + fa6coa,Iso-C16:0 CoA Isohexadecanoyl-CoA + Diphosphate  (cytosol)
   Genes: ECP030526013_RS09825

82. fatty-acid--CoA ligase (ISO17) (FACOALI17), EC 6.2.1.3
   ATP + Coenzyme A + Fatty acid (Iso-C17:0) <=> AMP + fa11coa, Iso-C17:0 CoA Isoheptadecanoyl-CoA + Diphosphate  (cytosol)
   Genes: ECP030526013_RS09825

83. 3-hydroxyacyl-CoA dehydrogenase (acetoacetyl-CoA) (HACD1), EC 1.1.1.35
   Acetoacetyl-CoA + proton + Nicotinamide adenine dinucleotide - reduced <=> (S)-3-hydroxybutanoyl-CoA(4-) + Nicotinamide adenine dinucleotide  (cytosol)
   Genes: (ECP030526013_RS12855 or ECP030526013_RS20715) and unknown gene

84. 3-hydroxyacyl-CoA dehydrogenase (3-oxohexanoyl-CoA) (HACD2), EC 1.1.1.35
   3-Oxohexanoyl-CoA + proton + Nicotinamide adenine dinucleotide - reduced <=> (S)-3-Hydroxyhexanoyl-CoA + Nicotinamide adenine dinucleotide  (cytosol)
   Genes: unknown gene and (ECP030526013_RS12855 or ECP030526013_RS20715)

85. 3-hydroxyacyl-CoA dehydrogenase (3-oxooctanoyl-CoA) (HACD3), EC 1.1.1.35
   3-Oxooctanoyl-CoA + proton + Nicotinamide adenine dinucleotide - reduced <=> (S)-3-Hydroxyoctanoyl-CoA + Nicotinamide adenine dinucleotide  (cytosol)
   Genes: (ECP030526013_RS12855 or ECP030526013_RS20715) and unknown gene

86. 3-hydroxyacyl-CoA dehydratase (3-hydroxyoctanoyl-CoA) (ECOAH3), EC 4.2.1.17
   (S)-3-Hydroxyoctanoyl-CoA <=> Water + trans-Oct-2-enoyl-CoA  (cytosol)
   Genes: ECP030526013_RS12855 or ECP030526013_RS20715

87. 3-hydroxyacyl-CoA dehydrogenase (3-oxodecanoyl-CoA) (HACD4), EC 1.1.1.35
   3-Oxodecanoyl-CoA + proton + Nicotinamide adenine dinucleotide - reduced <=> (S)-3-Hydroxydecanoyl-CoA + Nicotinamide adenine dinucleotide  (cytosol)
   Genes: unknown gene and (ECP030526013_RS20715 or ECP030526013_RS12855)

88. 3-hydroxyacyl-CoA dehydratase (3-hydroxydecanoyl-CoA) (ECOAH4), EC 4.2.1.17
   (S)-3-Hydroxydecanoyl-CoA <=> trans-Dec-2-enoyl-CoA + Water  (cytosol)
   Genes: ECP030526013_RS12855 or ECP030526013_RS20715

89. 3-hydroxyacyl-CoA dehydrogenase (3-oxododecanoyl-CoA) (HACD5), EC 1.1.1.35
   3-Oxododecanoyl-CoA + proton + Nicotinamide adenine dinucleotide - reduced <=> (S)-3-Hydroxydodecanoyl-CoA + Nicotinamide adenine dinucleotide  (cytosol)
   Genes: (ECP030526013_RS20715 or ECP030526013_RS12855) and unknown gene

90. 3-hydroxyacyl-CoA dehydratase (3-hydroxydodecanoyl-CoA) (ECOAH5), EC 4.2.1.17
   (S)-3-Hydroxydodecanoyl-CoA <=> trans-Dodec-2-enoyl-CoA + Water  (cytosol)
   Genes: ECP030526013_RS20715 or ECP030526013_RS12855

91. 3-hydroxyacyl-CoA dehydrogenase (3-oxotetradecanoyl-CoA) (HACD6), EC 1.1.1.35
   3-Oxotetradecanoyl-CoA + proton + Nicotinamide adenine dinucleotide - reduced <=> (S)-3-Hydroxytetradecanoyl-CoA + Nicotinamide adenine dinucleotide  (cytosol)
   Genes: unknown gene and (ECP030526013_RS20715 or ECP030526013_RS12855)

92. 3-hydroxyacyl-CoA dehydratase (3-hydroxytetradecanoyl-CoA) (ECOAH6), EC 4.2.1.17
   (S)-3-Hydroxytetradecanoyl-CoA <=> Water + trans-Tetradec-2-enoyl-CoA  (cytosol)
   Genes: ECP030526013_RS12855 or ECP030526013_RS20715

93. 3-hydroxyacyl-CoA dehydrogenase (3-oxohexadecanoyl-CoA) (HACD7), EC 1.1.1.35
   3-oxopalmitoyl-CoA(4-) + proton + Nicotinamide adenine dinucleotide - reduced <=> (S)-3-Hydroxyhexadecanoyl-CoA + Nicotinamide adenine dinucleotide  (cytosol)
   Genes: unknown gene and (ECP030526013_RS20715 or ECP030526013_RS12855)

94. 3-hydroxyacyl-CoA dehydratase (3-hydroxyhexadecanoyl-CoA) (ECOAH7), EC 4.2.1.17
   (S)-3-Hydroxyhexadecanoyl-CoA <=> Water + trans-Hexadec-2-enoyl-CoA  (cytosol)
   Genes: ECP030526013_RS12855 or ECP030526013_RS20715

95. 3-hydroxyadipyl-CoA dehydrogenase (NADH) (HADPCOADH3), EC 1.1.1.35
   (3S)-3-Hydroxyadipyl-CoA + Nicotinamide adenine dinucleotide => proton + Nicotinamide adenine dinucleotide - reduced + 3-Oxoadipyl-CoA  (cytosol)
   Genes: unknown gene and (ECP030526013_RS12855 or ECP030526013_RS20715)

96. beta-ketoacyl-ACP synthase (KAS14), EC 2.3.1.41
   Acetyl-ACP + proton + Malonyl-[acyl-carrier protein] => acyl carrier protein + Acetoacetyl-ACP + Carbon dioxide  (cytosol)
   Genes: (ECP030526013_RS06470 and ECP030526013_RS06450) or ECP030526013_RS12760

97. 3-oxoacyl-[acyl-carrier-protein] reductase (n-C4:0) (3OAR40), EC 1.1.1.100
   Acetoacetyl-ACP + proton + Nicotinamide adenine dinucleotide phosphate - reduced <=> (3R)-3-Hydroxyacyl-[acyl-carrier protein] + Nicotinamide adenine dinucleotide phosphate  (cytosol)
   Genes: ECP030526013_RS22610 or ECP030526013_RS06460

98. 3-hydroxyacyl-[acyl-carrier-protein] dehydratase (n-C4:0) (3HAD40), EC 4.2.1.59
   (3R)-3-Hydroxyacyl-[acyl-carrier protein] => But-2-enoyl-[acyl-carrier protein] + Water  (cytosol)

99. enoyl-[acyl-carrier-protein] reductase (NADH) (n-C4:0) (EAR40x), EC 1.3.1.9
   But-2-enoyl-[acyl-carrier protein] + proton + Nicotinamide adenine dinucleotide - reduced => Butyryl-ACP (n-C4:0ACP) + Nicotinamide adenine dinucleotide  (cytosol)
   Genes: ECP030526013_RS07415

100. 3-oxoacyl-[acyl-carrier-protein] synthase (n-C6:0) (3OAS60), EC 2.3.1.41
   Butyryl-ACP (n-C4:0ACP) + proton + Malonyl-[acyl-carrier protein] => 3-Oxohexanoyl-[acyl-carrier protein] + acyl carrier protein + Carbon dioxide  (cytosol)
   Genes: (ECP030526013_RS06450 and ECP030526013_RS06470) or ECP030526013_RS12760

101. 3-oxoacyl-[acyl-carrier-protein] reductase (n-C6:0) (3OAR60), EC 1.1.1.100
   3-Oxohexanoyl-[acyl-carrier protein] + proton + Nicotinamide adenine dinucleotide phosphate - reduced <=> (R)-3-Hydroxyhexanoyl-[acyl-carrier protein] + Nicotinamide adenine dinucleotide phosphate  (cytosol)
   Genes: ECP030526013_RS06460 or ECP030526013_RS22610

102. 3-hydroxyacyl-[acyl-carrier-protein] dehydratase (n-C6:0) (3HAD60), EC 4.2.1.59
   (R)-3-Hydroxyhexanoyl-[acyl-carrier protein] => Water + trans-Hex-2-enoyl-[acyl-carrier protein]  (cytosol)

103. enoyl-[acyl-carrier-protein] reductase (NADH) (n-C6:0) (EAR60x), EC 1.3.1.9
   proton + Nicotinamide adenine dinucleotide - reduced + trans-Hex-2-enoyl-[acyl-carrier protein] => Hexanoyl-ACP (n-C6:0ACP) + Nicotinamide adenine dinucleotide  (cytosol)
   Genes: ECP030526013_RS07415

104. 3-oxoacyl-[acyl-carrier-protein] synthase (n-C8:0) (3OAS80), EC 2.3.1.41
   proton + Hexanoyl-ACP (n-C6:0ACP) + Malonyl-[acyl-carrier protein] => 3-Oxooctanoyl-[acyl-carrier protein] + acyl carrier protein + Carbon dioxide  (cytosol)
   Genes: (ECP030526013_RS06470 and ECP030526013_RS06450) or ECP030526013_RS12760

105. 3-oxoacyl-[acyl-carrier-protein] reductase (n-C8:0) (3OAR80), EC 1.1.1.100
   3-Oxooctanoyl-[acyl-carrier protein] + proton + Nicotinamide adenine dinucleotide phosphate - reduced <=> (R)-3-Hydroxyoctanoyl-[acyl-carrier protein] + Nicotinamide adenine dinucleotide phosphate  (cytosol)
   Genes: ECP030526013_RS22610 or ECP030526013_RS06460

106. 3-hydroxyacyl-[acyl-carrier-protein] dehydratase (n-C8:0) (3HAD80), EC 4.2.1.59
   (R)-3-Hydroxyoctanoyl-[acyl-carrier protein] => Water + trans-Oct-2-enoyl-[acyl-carrier protein]  (cytosol)

107. enoyl-[acyl-carrier-protein] reductase (NADH) (n-C8:0) (EAR80x), EC 1.3.1.9
   proton + Nicotinamide adenine dinucleotide - reduced + trans-Oct-2-enoyl-[acyl-carrier protein] => Nicotinamide adenine dinucleotide + Octanoyl-ACP (n-C8:0ACP)  (cytosol)
   Genes: ECP030526013_RS07415

108. 3-oxoacyl-[acyl-carrier-protein] synthase (n-C10:0) (3OAS100), EC 2.3.1.41
   proton + Malonyl-[acyl-carrier protein] + Octanoyl-ACP (n-C8:0ACP) => 3-Oxodecanoyl-[acyl-carrier protein] + acyl carrier protein + Carbon dioxide  (cytosol)
   Genes: (ECP030526013_RS06470 and ECP030526013_RS06450) or ECP030526013_RS12760

109. 3-oxoacyl-[acyl-carrier-protein] reductase (n-C10:0) (3OAR100), EC 1.1.1.100
   3-Oxodecanoyl-[acyl-carrier protein] + proton + Nicotinamide adenine dinucleotide phosphate - reduced <=> (R)-3-Hydroxydecanoyl-[acyl-carrier protein] + Nicotinamide adenine dinucleotide phosphate  (cytosol)
   Genes: ECP030526013_RS06460 or ECP030526013_RS22610

110. 3-hydroxyacyl-[acyl-carrier-protein] dehydratase (n-C10:0) (3HAD100), EC 4.2.1.59
   (R)-3-Hydroxydecanoyl-[acyl-carrier protein] => Water + trans-Dec-2-enoyl-[acyl-carrier protein]  (cytosol)

111. enoyl-[acyl-carrier-protein] reductase (NADH) (n-C10:0) (EAR100x), EC 1.3.1.9
   proton + Nicotinamide adenine dinucleotide - reduced + trans-Dec-2-enoyl-[acyl-carrier protein] => Decanoyl-ACP (n-C10:0ACP) + Nicotinamide adenine dinucleotide  (cytosol)
   Genes: ECP030526013_RS07415

112. 3-oxoacyl-[acyl-carrier-protein] synthase (n-C12:0) (3OAS120), EC 2.3.1.41
   Decanoyl-ACP (n-C10:0ACP) + proton + Malonyl-[acyl-carrier protein] => 3-Oxododecanoyl-[acyl-carrier protein] + acyl carrier protein + Carbon dioxide  (cytosol)
   Genes: (ECP030526013_RS06450 and ECP030526013_RS06470) or ECP030526013_RS12760

113. 3-oxoacyl-[acyl-carrier-protein] reductase (n-C12:0) (3OAR120), EC 1.1.1.100
   3-Oxododecanoyl-[acyl-carrier protein] + proton + Nicotinamide adenine dinucleotide phosphate - reduced <=> (R)-3-Hydroxydodecanoyl-[acyl-carrier protein] + Nicotinamide adenine dinucleotide phosphate  (cytosol)
   Genes: ECP030526013_RS06460 or ECP030526013_RS22610

114. 3-hydroxyacyl-[acyl-carrier-protein] dehydratase (n-C12:0) (3HAD120), EC 4.2.1.59
   (R)-3-Hydroxydodecanoyl-[acyl-carrier protein] => Water + trans-Dodec-2-enoyl-[acyl-carrier protein]  (cytosol)

115. enoyl-[acyl-carrier-protein] reductase (NADH) (n-C12:0) (EAR120x), EC 1.3.1.9
   proton + Nicotinamide adenine dinucleotide - reduced + trans-Dodec-2-enoyl-[acyl-carrier protein] => Dodecanoyl-ACP (n-C12:0ACP) + Nicotinamide adenine dinucleotide  (cytosol)
   Genes: ECP030526013_RS07415

116. 3-oxoacyl-[acyl-carrier-protein] synthase (n-C14:0) (3OAS140), EC 2.3.1.41
   Dodecanoyl-ACP (n-C12:0ACP) + proton + Malonyl-[acyl-carrier protein] => 3-Oxotetradecanoyl-[acyl-carrier protein] + acyl carrier protein + Carbon dioxide  (cytosol)
   Genes: (ECP030526013_RS06470 and ECP030526013_RS06450) or ECP030526013_RS12760

117. 3-oxoacyl-[acyl-carrier-protein] reductase (n-C14:0) (3OAR140), EC 1.1.1.100
   3-Oxotetradecanoyl-[acyl-carrier protein] + proton + Nicotinamide adenine dinucleotide phosphate - reduced <=> (R)-3-Hydroxytetradecanoyl-[acyl-carrier protein] + Nicotinamide adenine dinucleotide phosphate  (cytosol)
   Genes: ECP030526013_RS22610 or ECP030526013_RS06460

118. 3-hydroxyacyl-[acyl-carrier-protein] dehydratase (n-C14:0) (3HAD140), EC 4.2.1.59
   (R)-3-Hydroxytetradecanoyl-[acyl-carrier protein] => Water + trans-Tetradec-2-enoyl-[acyl-carrier protein]  (cytosol)

119. enoyl-[acyl-carrier-protein] reductase (NADH) (n-C14:0) (EAR140x), EC 1.3.1.9
   proton + Nicotinamide adenine dinucleotide - reduced + trans-Tetradec-2-enoyl-[acyl-carrier protein] => Myristoyl-ACP (n-C14:0ACP) + Nicotinamide adenine dinucleotide  (cytosol)
   Genes: ECP030526013_RS07415

120. 3-oxoacyl-[acyl-carrier-protein] synthase (n-C16:0) (3OAS160), EC 2.3.1.41
   proton + Malonyl-[acyl-carrier protein] + Myristoyl-ACP (n-C14:0ACP) => 3-Oxohexadecanoyl-[acyl-carrier protein] + acyl carrier protein + Carbon dioxide  (cytosol)
   Genes: (ECP030526013_RS06450 and ECP030526013_RS06470) or ECP030526013_RS12760

121. 3-oxoacyl-[acyl-carrier-protein] reductase (n-C16:0) (3OAR160), EC 1.1.1.100
   3-Oxohexadecanoyl-[acyl-carrier protein] + proton + Nicotinamide adenine dinucleotide phosphate - reduced <=> R-3-hydroxypalmitoyl-[acyl-carrier protein] + Nicotinamide adenine dinucleotide phosphate  (cytosol)
   Genes: ECP030526013_RS22610 or ECP030526013_RS06460

122. 3-hydroxyacyl-[acyl-carrier-protein] dehydratase (n-C16:0) (3HAD160), EC 4.2.1.59
   R-3-hydroxypalmitoyl-[acyl-carrier protein] => Water + trans-Hexadec-2-enoyl-[acyl-carrier protein]  (cytosol)

123. enoyl-[acyl-carrier-protein] reductase (NADH) (n-C16:0) (EAR160x), EC 1.3.1.9
   proton + Nicotinamide adenine dinucleotide - reduced + trans-Hexadec-2-enoyl-[acyl-carrier protein] => Nicotinamide adenine dinucleotide + Palmitoyl-ACP (n-C16:0ACP)  (cytosol)
   Genes: ECP030526013_RS07415

124. 3-oxoacyl-[acyl-carrier-protein] synthase (n-C18:0) (3OAS180), EC 2.3.1.41
   proton + Malonyl-[acyl-carrier protein] + Palmitoyl-ACP (n-C16:0ACP) => 3-Oxooctadecanoyl-[acyl-carrier protein] + acyl carrier protein + Carbon dioxide  (cytosol)
   Genes: ECP030526013_RS06470 and ECP030526013_RS06450

125. 3-oxoacyl-[acyl-carrier-protein] reductase (n-C18:0) (3OAR180), EC 1.1.1.100
   3-Oxooctadecanoyl-[acyl-carrier protein] + proton + Nicotinamide adenine dinucleotide phosphate - reduced <=> (R)-3-Hydroxyoctadecanoyl-[acyl-carrier protein] + Nicotinamide adenine dinucleotide phosphate  (cytosol)
   Genes: ECP030526013_RS22610 or ECP030526013_RS06460

126. 3-hydroxyacyl-[acyl-carrier-protein] dehydratase (n-C18:0) (3HAD180), EC 4.2.1.59
   (R)-3-Hydroxyoctadecanoyl-[acyl-carrier protein] => Water + trans-octadec-2-enoyl-[acyl-carrier protein]  (cytosol)

127. enoyl-[acyl-carrier-protein] reductase (NADH) (n-C18:0) (EAR180x), EC 1.3.1.9
   proton + Nicotinamide adenine dinucleotide - reduced + trans-octadec-2-enoyl-[acyl-carrier protein] => Nicotinamide adenine dinucleotide + Octadecanoyl-ACP (n-C18:0ACP)  (cytosol)
   Genes: ECP030526013_RS07415

Genes: ECP030526013_RS06460, ECP030526013_RS22610, ECP030526013_RS06470, ECP030526013_RS06450, ECP030526013_RS12760, ECP030526013_RS07415, ECP030526013_RS20715, ECP030526013_RS12855, ECP030526013_RS22600, ECP030526013_RS09825